One subsystem of Cecum.out.p_ctg.gfa.seq.fa.len.linear.fa.bin.762 (ParkinsonLab/ChickenGIT_modeling), a genome-scale metabolic model of an organism or community that the file does not name: 40 reactions and 8 genes.

1. Butyryl-[acyl-carrier protein]:malonyl-CoA C-acyltransferase(decarboxylating, oxoacyl- and enoyl-reducing), EC 2.3.1.85, 2.3.1.86
   H+ + NADH + But-2-enoyl-[acyl-carrier protein] -> NAD + Butyryl-ACP  (cytosol)
   Genes: sequence_2_485817_487370 or sequence_2_850500_851165 or sequence_2_856908_857672

2. butyryl-[acyl-carrier protein]:malonyl-[acyl-carrier-protein] C-acyltransferase (decarboxylating), EC 2.3.1.179, 2.3.1.41
   H+ + Butyryl-ACP + Malonyl-acyl-carrierprotein- -> CO2 + 3-Oxohexanoyl-[acp] + ACP  (cytosol)
   Genes: sequence_2_485817_487370 or sequence_2_848265_849179 or sequence_2_850500_851165 or sequence_2_851196_852434

3. (3R)-3-Hydroxyhexanoyl-[acyl-carrier-protein]:NADP+ oxidoreductase, EC 2.3.1.85, 2.3.1.86
   NADP + D-3-Hydroxyhexanoyl-[acp] <-> H+ + NADPH + 3-Oxohexanoyl-[acp]  (cytosol)
   Genes: sequence_2_485817_487370 or sequence_2_850500_851165

4. acetyl-CoA:[acyl-carrier-protein] S-acetyltransferase, EC 2.3.1.85, 2.3.1.86
   Acetyl-CoA + ACP <-> CoA + Acetyl-ACP  (cytosol)
   Genes: sequence_2_485817_487370 or sequence_2_848265_849179 or sequence_2_850500_851165

5. Acyl-[acyl-carrier-protein]:malonyl-[acyl-carrier-protein] C-acyltransferase (decarboxylating), EC 2.3.1.179, 2.3.1.41
   H+ + Malonyl-acyl-carrierprotein- + Acetyl-ACP -> CO2 + Acetoacetyl-ACP + ACP  (cytosol)
   Genes: sequence_2_485817_487370 or sequence_2_848265_849179 or sequence_2_850500_851165 or sequence_2_851196_852434

6. (3R)-3-Hydroxybutanoyl-[acyl-carrier protein]:NADP+ oxidoreductase, EC 2.3.1.85, 2.3.1.86
   NADP + (R)-3-Hydroxybutanoyl-[acyl-carrier protein] <-> H+ + NADPH + Acetoacetyl-ACP  (cytosol)
   Genes: sequence_2_485817_487370 or sequence_2_850500_851165

7. Malonyl-CoA:[acyl-carrier-protein] S-malonyltransferase, EC 2.3.1.39
   Malonyl-CoA + ACP -> CoA + Malonyl-acyl-carrierprotein-  (cytosol)
   Genes: sequence_2_485817_487370 or sequence_2_849356_850273 or sequence_2_850500_851165

8. Octanoyl-[acyl-carrier protein]:malonyl-[acyl-carrier-protein] C-acyltransferase (decarboxylating), EC 2.3.1.179, 2.3.1.41
   H+ + Octanoyl-ACP + Malonyl-acyl-carrierprotein- -> CO2 + 3-oxodecanoyl-acp + ACP  (cytosol)
   Genes: sequence_2_485817_487370 or sequence_2_848265_849179 or sequence_2_850500_851165 or sequence_2_851196_852434

9. (3R)-3-Hydroxydecanoyl-[acyl-carrier-protein]:NADP+ oxidoreductase, EC 2.3.1.85, 2.3.1.86
   H+ + NADPH + 3-oxodecanoyl-acp -> NADP + (R)-3-Hydroxydecanoyl-[acyl-carrier protein]  (cytosol)
   Genes: sequence_2_485817_487370 or sequence_2_850500_851165

10. (3R)-3-Hydroxybutanoyl-[acyl-carrier-protein] hydro-lyase, EC 2.3.1.85, 2.3.1.86
   (R)-3-Hydroxydecanoyl-[acyl-carrier protein] <-> H2O + (2E)-Decenoyl-[acp]  (cytosol)
   Genes: sequence_2_485817_487370 or sequence_2_850500_851165

11. Decanoyl-[acyl-carrier protein]:malonyl-CoA C-acyltransferase(decarboxylating, oxoacyl- and enoyl-reducing), EC 2.3.1.85, 2.3.1.86
   H+ + NADH + (2E)-Decenoyl-[acp] -> NAD + Decanoyl-ACP  (cytosol)
   Genes: sequence_2_485817_487370 or sequence_2_850500_851165 or sequence_2_856908_857672

12. Decanoyl-[acyl-carrier protein]:malonyl-[acyl-carrier-protein] C-acyltransferase (decarboxylating), EC 2.3.1.179, 2.3.1.41
   H+ + Decanoyl-ACP + Malonyl-acyl-carrierprotein- -> CO2 + 3-oxododecanoyl-acp + ACP  (cytosol)
   Genes: sequence_2_485817_487370 or sequence_2_848265_849179 or sequence_2_850500_851165 or sequence_2_851196_852434

13. (3R)-3-Hydroxydodecanoyl-[acyl-carrier-protein]:NADP+ oxidoreductase, EC 2.3.1.85, 2.3.1.86
   NADP + D-3-Hydroxydodecanoyl-[acp] <-> H+ + NADPH + 3-oxododecanoyl-acp  (cytosol)
   Genes: sequence_2_485817_487370 or sequence_2_850500_851165

14. fatty-acyl-ACP hydrolase, EC 3.1.2.14
   H2O + Decanoyl-ACP -> H+ + ACP + Decanoate  (cytosol)

15. Decanoyl-[acyl-carrier protein]:malonyl-CoA C-acyltransferase(decarboxylating, oxoacyl- and enoyl-reducing and thioester-hydrolysing), EC 2.3.1.86, 2.3.1.85
   H+ + NADPH + (2E)-Decenoyl-[acp] -> NADP + Decanoyl-ACP  (cytosol)
   Genes: sequence_2_850500_851165 or sequence_2_856911_857660

16. Tetradecanoyl-[acyl-carrier protein]:malonyl-[acyl-carrier-protein] C-acyltransferase (decarboxylating), EC 2.3.1.179, 2.3.1.41
   H+ + Myristoyl-ACP + Malonyl-acyl-carrierprotein- -> CO2 + 3-oxohexadecanoyl-acp + ACP  (cytosol)
   Genes: sequence_2_485817_487370 or sequence_2_848265_849179 or sequence_2_850500_851165 or sequence_2_851196_852434

17. (3R)-3-Hydroxypalmitoyl-[acyl-carrier-protein]:NADP+ oxidoreductase, EC 2.3.1.85, 2.3.1.86
   NADP + R-3-hydroxypalmitoyl-acyl-carrierprotein- <-> H+ + NADPH + 3-oxohexadecanoyl-acp  (cytosol)
   Genes: sequence_2_485817_487370 or sequence_2_850500_851165

18. dodecanoyl-[acyl-carrier-protein]:malonyl-[acyl-carrier-protein] C-acyltransferase (decarboxylating), EC 2.3.1.179, 2.3.1.41
   H+ + Dodecanoyl-ACP + Malonyl-acyl-carrierprotein- -> CO2 + 3-oxotetradecanoyl-acp + ACP  (cytosol)
   Genes: sequence_2_485817_487370 or sequence_2_848265_849179 or sequence_2_850500_851165 or sequence_2_851196_852434

19. (3R)-3-Hydroxytetradecanoyl-[acyl-carrier-protein]:NADP+ oxidoreductase, EC 2.3.1.85, 2.3.1.86
   NADP + HMA <-> H+ + NADPH + 3-oxotetradecanoyl-acp  (cytosol)
   Genes: sequence_2_485817_487370 or sequence_2_850500_851165

20. hexanoyl-[acyl-carrier protein]:malonyl-[acyl-carrier-protein] C-acyltransferase (decarboxylating), EC 2.3.1.179, 2.3.1.41
   H+ + Hexanoyl-ACP + Malonyl-acyl-carrierprotein- -> CO2 + 3-oxooctanoyl-acp + ACP  (cytosol)
   Genes: sequence_2_485817_487370 or sequence_2_848265_849179 or sequence_2_850500_851165 or sequence_2_851196_852434

21. (3R)-3-Hydroxyoctanoyl-[acyl-carrier-protein]:NADP+ oxidoreductase, EC 2.3.1.85, 2.3.1.86
   NADP + (R)-3-Hydroxyoctanoyl-[acyl-carrier protein] <-> H+ + NADPH + 3-oxooctanoyl-acp  (cytosol)
   Genes: sequence_2_485817_487370 or sequence_2_850500_851165

22. Dodecanoyl-[acyl-carrier protein]:malonyl-CoA C-acyltransferase(decarboxylating, oxoacyl- and enoyl-reducing), EC 2.3.1.85, 2.3.1.86
   H+ + NADH + (2E)-Dodecenoyl-[acp] -> NAD + Dodecanoyl-ACP  (cytosol)
   Genes: sequence_2_485817_487370 or sequence_2_850500_851165 or sequence_2_856908_857672

23. Dodecanoyl-[acyl-carrier-protein] hydrolase, EC 3.1.2.21
   H2O + Dodecanoyl-ACP -> H+ + ACP + ddca  (cytosol)
   Genes: sequence_1_806231_808576

24. (3R)-3-Hydroxybutanoyl-[acyl-carrier-protein] hydro-lyase, EC 2.3.1.85, 2.3.1.86
   D-3-Hydroxyhexanoyl-[acp] <-> H2O + (2E)-Hexenoyl-[acp]  (cytosol)
   Genes: sequence_2_485817_487370 or sequence_2_850500_851165

25. Hexanoyl-[acyl-carrier protein]:malonyl-CoA C-acyltransferase(decarboxylating, oxoacyl- and enoyl-reducing), EC 2.3.1.85, 2.3.1.86
   H+ + NADH + (2E)-Hexenoyl-[acp] -> NAD + Hexanoyl-ACP  (cytosol)
   Genes: sequence_2_485817_487370 or sequence_2_850500_851165 or sequence_2_856908_857672

26. Hexanoyl-[acyl-carrier protein]:oxoacyl- and enoyl-reducing and thioester-hydrolysing), EC 2.3.1.86, 2.3.1.85
   H+ + NADPH + (2E)-Hexenoyl-[acp] -> NADP + Hexanoyl-ACP  (cytosol)
   Genes: sequence_2_850500_851165 or sequence_2_856911_857660

27. (3R)-3-Hydroxypalmitoyl-[acyl-carrier-protein] hydro-lyase, EC 2.3.1.85, 2.3.1.86
   R-3-hydroxypalmitoyl-acyl-carrierprotein- <-> H2O + (2E)-Hexadecenoyl-[acp]  (cytosol)
   Genes: sequence_2_485817_487370 or sequence_2_850500_851165

28. Hexadecanoyl-[acyl-carrier protein]:malonyl-CoA C-acyltransferase(decarboxylating, oxoacyl- and enoyl-reducing), EC 2.3.1.85, 2.3.1.86
   H+ + NADH + (2E)-Hexadecenoyl-[acp] -> NAD + hexadecanoyl-acp  (cytosol)
   Genes: sequence_2_485817_487370 or sequence_2_850500_851165 or sequence_2_856908_857672

29. Hexadecanoyl-[acyl-carrier protein:malonyl-CoA C-acyltransferase(decarboxylating, oxoacyl- and enoyl-reducing and thioester-hydrolysing), EC 2.3.1.86, 2.3.1.85
   H+ + NADPH + (2E)-Hexadecenoyl-[acp] -> NADP + hexadecanoyl-acp  (cytosol)
   Genes: sequence_2_850500_851165 or sequence_2_856911_857660

30. (3R)-3-Hydroxybutanoyl-[acyl-carrier-protein] hydro-lyase, EC 2.3.1.85, 2.3.1.86
   (R)-3-Hydroxyoctanoyl-[acyl-carrier protein] -> H2O + (2E)-Octenoyl-[acp]  (cytosol)
   Genes: sequence_2_485817_487370 or sequence_2_850500_851165

31. Octanoyl-[acyl-carrier protein]:malonyl-CoA C-acyltransferase(decarboxylating, oxoacyl- and enoyl-reducing), EC 2.3.1.85, 2.3.1.86
   H+ + NADH + (2E)-Octenoyl-[acp] -> NAD + Octanoyl-ACP  (cytosol)
   Genes: sequence_2_485817_487370 or sequence_2_850500_851165 or sequence_2_856908_857672

32. fatty-acyl-ACP hydrolase, EC 3.1.2.14
   H2O + Octanoyl-ACP -> H+ + ACP + octanoate  (cytosol)

33. Octanoyl-[acyl-carrier protein]:malonyl-CoA C-acyltransferase(decarboxylating, oxoacyl- and enoyl-reducing and thioester-hydrolysing), EC 2.3.1.86, 2.3.1.85
   H+ + NADPH + (2E)-Octenoyl-[acp] -> NADP + Octanoyl-ACP  (cytosol)
   Genes: sequence_2_850500_851165 or sequence_2_856911_857660

34. (3R)-3-Hydroxypalmitoyl-[acyl-carrier-protein] hydro-lyase, EC 2.3.1.85, 2.3.1.86
   HMA <-> H2O + (2E)-Tetradecenoyl-[acp]  (cytosol)
   Genes: sequence_2_485817_487370 or sequence_2_850500_851165

35. Tetradecanoyl-[acyl-carrier protein]:malonyl-CoA C-acyltransferase(decarboxylating, oxoacyl- and enoyl-reducing), EC 2.3.1.85, 2.3.1.86
   H+ + NADH + (2E)-Tetradecenoyl-[acp] -> NAD + Myristoyl-ACP  (cytosol)
   Genes: sequence_2_485817_487370 or sequence_2_850500_851165 or sequence_2_856908_857672

36. fatty-acyl-ACP hydrolase, EC 3.1.2.14
   H2O + Myristoyl-ACP -> H+ + ACP + Myristic acid  (cytosol)

37. Tetradecanoyl-[acyl-carrier protein]:malonyl-CoA C-acyltransferase(decarboxylating, oxoacyl- and enoyl-reducing and thioester-hydrolysing), EC 2.3.1.86, 2.3.1.85
   H+ + NADPH + (2E)-Tetradecenoyl-[acp] -> NADP + Myristoyl-ACP  (cytosol)
   Genes: sequence_2_850500_851165 or sequence_2_856911_857660

38. Dodecanoyl-[acyl-carrier protein]: malonyl-CoA C-acyltransferase(decarboxylating, oxoacyl- and enoyl-reducing and thioester-hydrolysing), EC 2.3.1.86, 2.3.1.85
   H+ + NADPH + (2E)-Dodecenoyl-[acp] -> NADP + Dodecanoyl-ACP  (cytosol)
   Genes: sequence_2_850500_851165 or sequence_2_856911_857660

39. fatty-acyl-ACP hydrolase, EC 3.1.2.14
   H2O + Octadecanoyl-ACP -> H+ + ACP + ocdca  (cytosol)

40. RXN-9548, EC 3.1.2.14
   H2O + Stearoyl-[acyl-carrier protein] -> H+ + ACP + ocdca  (cytosol)

Genes: sequence_2_485817_487370, sequence_2_850500_851165, sequence_2_856908_857672, sequence_2_848265_849179, sequence_2_851196_852434, sequence_2_856911_857660, sequence_2_849356_850273, sequence_1_806231_808576

Subsystem: palmitate biosynthesis I (type I fatty acid synthase)